# O-Antigen repeat unit biosynthesis - Mannheimia haemolytica 89010807N
KEGG pathway mhaq00542
Organism: Mannheimia haemolytica 89010807N (Prokaryotes > Bacteria > other Gammaproteobacteria > Mannheimia)
Genes are placed on KEGG's reference pathway by orthology. The organism may not use every step.
Class: Metabolism > Glycan biosynthesis and metabolism

O-antigen is a repetitive glycan polymer synthesized as the most variable part in the lipopolysaccharide (LPS) biosynthesis (map00541). Structural diversity of O-antigen repeat units results from genetic diversity as summarized here for completely sequenced Escherichia coli genomes, many of which are for pathogenic strains.

## Genes
  WC39_01250: UDP-phosphate N-acetylglucosaminyl 1-phosphate transferase [K02851; EC 2.7.8.33, 2.7.8.35]
